Sulfur metabolism in Fusobacterium nucleatum subsp animalis 21 1A
Subsystem of AGORA2 Fusobacterium nucleatum subsp animalis 21 1A, a genome-scale metabolic model of Fusobacterium nucleatum subsp animalis 21 1A, version 2.01. It holds 3 reactions and 5 genes.

reaction | equation | compartment | EC | gene rule | PMID
H2O2OR: thiol-containing-reductant:hydroperoxide oxidoreductase | 2 Aryl thiol + Hydroperoxide <=> H2O + alcohol + Oxidized thiol-containing reductant (R-S-S-R) | cytosol | - | ahpC [WP_005904457.1] | -
TRDRr: Thioredoxin reductase (EC 1.8.1.9) | H+ + NADPH + Oxidized thioredoxin <=> NADP+ + Reduced thioredoxin | cytosol | 1.8.1.9 | WP_008795465.1 or WP_008794912.1 or HMPREF0404_RS04920 | -
TSULST: Thiosulfate thiol sulfurtransferase | 2 Reduced glutathione + thiosulfate(2-) <=> Oxidized glutathione + Hydrogen sulfide + Sulfite | cytosol | - | HMPREF0404_RS07695 | -

Genes: ahpC, WP_008795465.1, WP_008794912.1, HMPREF0404_RS04920, HMPREF0404_RS07695